Path2Models BMID000000141460: Ubiquinone and other terpenoid-quinone biosynthesis
Organism: Methanobacterium sp. (strain SWAN-1)
12 reactions and 16 genes.
The model assigns no subsystems; reactions are grouped by the KEGG pathway of their KEGG reaction, so a group may be only a fragment of its pathway. Arrows are two-way because the pipeline did not curate directions.

reaction | equation | compartment | EC | gene rule | PMID
MNXR18370_i: 2-polyprenylphenol,NADPH:oxygen oxidoreductase (6-hydroxylating) | H2O + NADP(+) + 2-Polyprenyl-6-hydroxyphenol <=> H(+) + dioxygen + 2-Polyprenylphenol + NADPH | intracellular | - | MSWAN_RS12125 [MSWAN_2442] | -
MNXR59754_i: 4-hydroxy-3-polyprenylbenzoate carboxy-lyase | H(+) + 4-Hydroxy-3-polyprenylbenzoate <=> CO(2) + 2-Polyprenylphenol | intracellular | 4.1.1.- | MSWAN_RS06235 [MSWAN_1256] | -
MNXR3978_i: 3-octaprenyl-4-hydroxybenzoate carboxy-lyase | H(+) + 4-hydroxy-3-octaprenylbenzoate <=> CO(2) + 2-octaprenylphenol | intracellular | 4.1.1.- | MSWAN_RS06235 [MSWAN_1256] or MetaCyc_GHW8_1285_MONOMER or MetaCyc_GHW8_2359_MONOMER | -
MNXR15867_i: R04987 | 3-(all-trans-octaprenyl)benzene-1,2-diol + H2O + NADP(+) <=> H(+) + 2-octaprenylphenol + dioxygen + NADPH | intracellular | 1.14.13.- | MSWAN_RS12125 [MSWAN_2442] | -
MNXR59899_i: all-trans-polyprenyl diphosphate:1,4-dihydroxy-2-naphthoate polyprenyltransferase | 1,4-dihydroxy-2-naphthoate + all-trans-Octaprenyl diphosphate <=> diphosphate(3-) + CO(2) + 2-Demethylmenaquinone | intracellular | 2.5.1.74 | MSWAN_RS03090 [MSWAN_0617] or MSWAN_RS03095 [MSWAN_0618] | -
MNXR60301_i: R06858 | 1,4-dihydroxy-2-naphthoate + Phytyl diphosphate <=> diphosphate(3-) + CO(2) + demethylphylloquinone | intracellular | 2.5.1.- | MSWAN_RS03090 [MSWAN_0617] or MSWAN_RS03095 [MSWAN_0618] | -
MNXR59756_i: Polyisopentenylpyrolinate:4-hydroxybenzoate nonaprenyltransferase | H(+) + diphosphate(3-) + 4-Hydroxy-3-polyprenylbenzoate <=> 4-hydroxybenzoate + all-trans-Polyprenyl diphosphate | intracellular | 2.5.1.-, 2.5.1.39 | MSWAN_RS09215 [MSWAN_1868] | -
MNXR55621_i: all-trans-octaprenyl-diphosphate:4-hydroxybenzoate 3-octaprenyltransferase | 4-hydroxybenzoate + all-trans-Octaprenyl diphosphate <=> diphosphate(3-) + 4-hydroxy-3-octaprenylbenzoate | intracellular | 2.5.1.-, 2.5.1.39 | MSWAN_RS09215 [MSWAN_1868] or MetaCyc_GHW8_164_MONOMER or MetaCyc_GHW8_618_MONOMER or MetaCyc_GHW8_631_MONOMER or MetaCyc_GHW8_632_MONOMER or MetaCyc_GHW8_905_MONOMER | -
MNXR59431_i: NADH:menaquinone oxidoreductase | H(+) + NADH(2-) + Menaquinone <=> NAD(+) + Menaquinol | intracellular | 1.6.5.2 | MSWAN_RS04920 [MSWAN_0984] | -
MNXR56398_i: NADH:phylloquinone oxidoreductase | H(+) + NADH(2-) + Phylloquinone <=> phyllohydroquinone + NAD(+) | intracellular | 1.6.5.2 | MSWAN_RS04920 [MSWAN_0984] | -
MNXR32524_i: L-tyrosine:2-oxoglutarate aminotransferase | 2-oxoglutarate + L-tyrosine zwitterion <=> 3-(4-hydroxyphenyl)pyruvate + L-glutamate | intracellular | 2.6.1.1, 2.6.1.5, 2.6.1.57, 2.6.1.9 | MSWAN_RS07615 [MSWAN_1534] or hisC [MSWAN_0356] | -
MNXR3953_i: S-adenosyl-L-methionine:3-(all-trans-octaprenyl)benzene-1,2-diol 2-O-methyltransferase | H(+) + 2-methoxy-6-(all-trans-octaprenyl)phenol + S-adenosyl-L-homocysteine <=> S-adenosyl-L-methionine + 3-(all-trans-octaprenyl)benzene-1,2-diol | intracellular | 2.1.1.222, 2.1.1.64 | MetaCyc_GHW8_347_MONOMER | -

Genes: MSWAN_RS12125, MSWAN_RS06235, MetaCyc_GHW8_1285_MONOMER, MetaCyc_GHW8_2359_MONOMER, MSWAN_RS09215, MetaCyc_GHW8_164_MONOMER, MetaCyc_GHW8_618_MONOMER, MetaCyc_GHW8_631_MONOMER, MetaCyc_GHW8_632_MONOMER, MetaCyc_GHW8_905_MONOMER, MSWAN_RS03090, MSWAN_RS03095, MSWAN_RS04920, MSWAN_RS07615, hisC, MetaCyc_GHW8_347_MONOMER